Pyruvate metabolism in an organism or community that the file does not name
Subsystem of MethanothrixSoehngeniiGP6.mdl (vicru93/Community-scale-metabolic-modelling-in-AD), a genome-scale metabolic model of an organism or community that the file does not name. It holds 6 reactions and 14 genes.
The model file names no subsystems; reactions are grouped by the subsystem or pathway that their identifiers have in BiGG, VMH, KEGG or MetaCyc, so a group may be only a fragment of its pathway.

- H2O + Acetylphosphate => Phosphate + Acetate + H+ in the cytosol. Acetyl phosphate phosphohydrolase (EC 3.6.1.7), encoded by MethanothrixSoehngeniiGP6.CDS.2235_mRNA and MethanothrixSoehngeniiGP6.CDS.479_mRNA and MethanothrixSoehngeniiGP6.CDS.3161_mRNA and MethanothrixSoehngeniiGP6.CDS.479 and MethanothrixSoehngeniiGP6.CDS.2235 and MethanothrixSoehngeniiGP6.CDS.813 and MethanothrixSoehngeniiGP6.CDS.3161 and MethanothrixSoehngeniiGP6.CDS.813_mRNA.
- NADP + L-Malate => NADPH + CO2 + Pyruvate in the cytosol. (S)-Malate:NADP+ oxidoreductase(oxaloacetate-decarboxylating) (EC 1.1.1.40), encoded by MethanothrixSoehngeniiGP6.CDS.1843_mRNA and MethanothrixSoehngeniiGP6.CDS.1843.
- H2O + ATP + Pyruvate => Phosphate + AMP + Phosphoenolpyruvate + 3 H+ in the cytosol. ATP:pyruvate,water phosphotransferase (EC 2.7.9.2), encoded by MethanothrixSoehngeniiGP6.CDS.2774_mRNA and MethanothrixSoehngeniiGP6.CDS.2774.
- NADH + Pyruvate + H+ => NAD + D-Lactate in the cytosol. (R)-Lactate:NAD+ oxidoreductase (EC 1.1.1.28), no gene assigned.
- D-Lactate => L-Lactate in the cytosol. lactate racemase (EC 5.1.2.1), no gene assigned.
- (R)-S-Lactoylglutathione <=> GSH + 2-Oxopropanal in the cytosol. (R)-S-Lactoylglutathione methylglyoxal-lyase (isomerizing) (EC 4.4.1.5), encoded by MethanothrixSoehngeniiGP6.CDS.2625 and MethanothrixSoehngeniiGP6.CDS.2625_mRNA.

Genes: MethanothrixSoehngeniiGP6.CDS.2774_mRNA, MethanothrixSoehngeniiGP6.CDS.2774, MethanothrixSoehngeniiGP6.CDS.2235_mRNA, MethanothrixSoehngeniiGP6.CDS.479_mRNA, MethanothrixSoehngeniiGP6.CDS.3161_mRNA, MethanothrixSoehngeniiGP6.CDS.479, MethanothrixSoehngeniiGP6.CDS.2235, MethanothrixSoehngeniiGP6.CDS.813, MethanothrixSoehngeniiGP6.CDS.3161, MethanothrixSoehngeniiGP6.CDS.813_mRNA, MethanothrixSoehngeniiGP6.CDS.1843_mRNA, MethanothrixSoehngeniiGP6.CDS.1843, MethanothrixSoehngeniiGP6.CDS.2625, MethanothrixSoehngeniiGP6.CDS.2625_mRNA